Gut microbiome atlas model msp_0762: Tyrosine metabolism
Organism: Ruminococcaceae bacterium UBA1821 / [Clostridium] sp. CAG:678 (metagenomic species pangenome msp_0762)
7 reactions.
The model file names no subsystems; reactions are grouped by the subsystem or pathway that their identifiers have in BiGG, VMH, KEGG or MetaCyc, so a group may be only a fragment of its pathway.

1. 3-Fumarylpyruvate acylhydrolase, EC 3.7.1.5
   H2O + 3-Fumarylpyruvate -> Pyruvate + H+ + Fumarate  (cytosol)

2. rxn01203, EC 4.1.2.-
   2,4-Dihydroxyhept-2-enedioate -> Pyruvate + 4-Oxobutanoate  (cytosol)

3. 4-hydroxyphenylacetate,NADH:oxygen oxidoreductase (3-hydroxylating), EC 1.14.13.3
   NADH + O2 + H+ + 4-Hydroxyphenylacetate -> H2O + NAD + Homoprotocatechuate  (cytosol)

4. 3,4-Dihydroxyphenylacetate:oxygen 2,3-oxidoreductase (decyclizing), EC 1.13.11.15
   O2 + Homoprotocatechuate -> H+ + 5-Carboxymethyl-2-hydroxymuconic semialdehyde  (cytosol)

5. 3-Hydroxyphenylacetate,NADH:oxygen oxidoreductase (3-hydroxylating), EC 1.14.13.3
   NADH + O2 + H+ + 3-Hydroxyphenylacetate -> H2O + NAD + Homoprotocatechuate  (cytosol)

6. 3-(4-Hydroxyphenyl)pyruvate keto-enol-isomerase, EC 5.3.2.1
   4-Hydroxy-enol-phenylpyruvate -> p-hydroxyphenylpyruvate  (cytosol)

7. 3,4-Dihydroxyphenylethyleneglycol:NAD+ oxidoreductase, EC 1.1.1.1
   NADH + H+ + 3,4-Dihydroxymandelaldehyde -> NAD + 3,4-Dihydroxyphenylethyleneglycol  (cytosol)